Pentose phosphate pathway in Helicobacter pylori Hp H 45
Subsystem of AGORA2 Helicobacter pylori Hp H 45, a genome-scale metabolic model of Helicobacter pylori Hp H 45, version 2.01. It holds 19 reactions and 16 genes.
Reactions are grouped by the subsystem they have in other AGORA2 strains.

1. arabinose isomerase (ARABI), EC 5.3.1.3
   D-Arabinose ⇌ D-ribulose  (cytoplasm)

2. D-ribulokinase (reversible) (RBK_Dr), EC 2.7.1.16, 2.7.1.47
   ATP + D-ribulose ⇌ ADP + H+ + D-ribulose 5-phosphate(2-)  (cytoplasm)
   Genes: WP_001228618.1 or AYS09_RS00015

3. Ribulose 5-Phosphate 3-Epimerase (RPE), EC 5.1.3.1
   D-ribulose 5-phosphate(2-) ⇌ D-xylulose 5-phosphate(2-)  (cytoplasm)
   Genes: AYS09_RS07125 or WP_000861453.1

4. D-xylulose-5-phosphate:thiamin diphosphate glycolaldehydetransferase (TDPGAT)
   H+ + Thiamine diphosphate + D-xylulose 5-phosphate(2-) ⇌ alpha,beta-Dihydroxyethyl-ThDP + Glyceraldehyde 3-phosphate  (cytoplasm)
   Genes: WP_001883610.1

5. Transaldolase (TALA), EC 2.2.1.2
   Glyceraldehyde 3-phosphate + Sedoheptulose 7-phosphate ⇌ D-Erythrose 4-phosphate + D-Fructose 6-phosphate  (cytoplasm)
   Genes: 992050.3.1427_41.peg

6. Sedoheptulose 1,7-bisphosphate D-glyceraldehyde-3-phosphate-lyase (FBA3), EC 4.1.2.13
   Sedoheptulose 1,7-bisphosphate ⇌ Dihydroxyacetone phosphate + D-Erythrose 4-phosphate  (cytoplasm)
   Genes: AYS09_RS00350

7. Transketolase (TKT2), EC 2.2.1.1
   D-Erythrose 4-phosphate + D-xylulose 5-phosphate(2-) ⇌ D-Fructose 6-phosphate + Glyceraldehyde 3-phosphate  (cytoplasm)
   Genes: 992050.3.268_42.peg

8. Transketolase (TKT1), EC 2.2.1.1
   alpha-D-Ribose 5-phosphate + D-xylulose 5-phosphate(2-) ⇌ Glyceraldehyde 3-phosphate + Sedoheptulose 7-phosphate  (cytoplasm)
   Genes: 992050.3.268_42.peg

9. Ribose-5-Phosphate Isomerase (RPI), EC 5.3.1.6
   alpha-D-Ribose 5-phosphate ⇌ D-ribulose 5-phosphate(2-)  (cytoplasm)
   Genes: 992050.3.616_40.peg

10. beta-D-Glucose-6-phosphateNADP+ 1-oxoreductase (G6PBDH), EC 1.1.1.49
   beta-D-glucose 6-phosphate + NADP+ ⇌ 6-phospho-D-glucono-1,5-lactone + H+ + NADPH  (cytoplasm)
   Genes: 992050.3.451_46.peg

11. Glucose 6-Phosphate Dehydrogenase (G6PDH2r), EC 1.1.1.363, 1.1.1.49
   D-Glucose 6-phosphate + NADP+ ⇌ 6-phospho-D-glucono-1,5-lactone + H+ + NADPH  (cytoplasm)
   Genes: 992050.3.451_46.peg

12. 6-Phosphogluconolactonase (PGL), EC 3.1.1.31
   6-phospho-D-glucono-1,5-lactone + H2O → 6-Phospho-D-gluconate + H+  (cytoplasm)
   Genes: 992050.3.452_31.peg

13. 6-phosphogluconate dehydratase (EDD), EC 4.2.1.12
   6-Phospho-D-gluconate → 2-Dehydro-3-deoxy-D-gluconate 6-phosphate + H2O  (cytoplasm)
   Genes: 992050.3.450_2.peg

14. 2-dehydro-3-deoxy-phosphogluconate aldolase (EDA), EC 4.1.2.14
   2-Dehydro-3-deoxy-D-gluconate 6-phosphate → Glyceraldehyde 3-phosphate + Pyruvate  (cytoplasm)

15. Glucose dehydrogenase (ubiquinone-8 as acceptor), periplasmatic (GLCDepp)
   D-glucose [periplasm] + H2O [periplasm] + Ubiquinone-8 [cytoplasm] → D-gluconate [periplasm] + H+ [periplasm] + Ubiquinol-8 [cytoplasm]

16. gluconokinase (GNK), EC 2.7.1.12
   ATP + D-gluconate → 6-Phospho-D-gluconate + ADP + H+  (cytoplasm)

17. Phosphopentomutase (PPM), EC 5.4.2.-, 5.4.2.2, 5.4.2.7
   alpha-D-Ribose 1-phosphate ⇌ alpha-D-Ribose 5-phosphate  (cytoplasm)
   Genes: WP_001172266.1 or AYS09_RS05175

18. Phosphoribosylpyrophosphate Synthetase (PRPPS), EC 2.7.6.1
   ATP + alpha-D-Ribose 5-phosphate ⇌ AMP + H+ + 5-Phospho-alpha-D-ribose 1-diphosphate  (cytoplasm)
   Genes: AYS09_RS03875 or WP_001863453.1

19. 2-Deoxy-D-Ribose 1-Phosphate 1, 5-Phosphomutase Ec:5.4.2.7 (r0570)
   2-Deoxy-D-ribose 1-phosphate ⇌ 2-deoxy-D-ribose 5-phosphate(2-)  (cytoplasm)
   Genes: AYS09_RS05175 or WP_001172266.1

Genes: 992050.3.450_2.peg, AYS09_RS00350, 992050.3.451_46.peg, 992050.3.452_31.peg, WP_001172266.1, AYS09_RS05175, AYS09_RS03875, WP_001863453.1, WP_001228618.1, AYS09_RS00015, AYS09_RS07125, WP_000861453.1, 992050.3.616_40.peg, 992050.3.1427_41.peg, WP_001883610.1, 992050.3.268_42.peg